Fluorobenzoate degradation in Escherichia coli DEC11B
Subsystem of AGORA2 Escherichia coli DEC11B, a genome-scale metabolic model of Escherichia coli DEC11B, version 2.01. It holds 3 reactions and 1 gene.

1. 3-fluorocyclohexadiene-cis,cis-1,2-diol-1-carboxylate:NAD+oxidoreductase (decarboxylating)
   3-Fluorocyclohexadiene-cis,cis-1,2-diol-1-carboxylate + NAD+ → 3-Fluorocatechol + CO2 + NADH  (cytosol)
   Genes: WP_000347633.1

2. 4-fluorocyclohexadiene-cis,cis-1,2-diol-1-carboxylate:NAD+oxidoreductase (decarboxylating)
   4-Fluorocyclohexadiene-cis,cis-1,2-diol-1-carboxylate + NAD+ ⇌ 4-Fluorocatechol + CO2 + NADH  (cytosol)
   Genes: WP_000347633.1

3. 5-Fluorocyclohexadiene-cis,cis-1,2-diol-1-carboxylate:NAD+oxidoreductase (decarboxylating)
   5-Fluorocyclohexadiene-cis,cis-1,2-diol-1-carboxylate + NAD+ ⇌ 4-Fluorocatechol + CO2 + NADH  (cytosol)
   Genes: WP_000347633.1